Path2Models BMID000000142012: Reactions with no subsystem (part 2 of 6)
Organism: Paenibacillus sp. (strain JDR-2)
776 reactions and 870 genes.

- H(+) + a quinone + NADPH <=> a quinol + NADP(+) in the intracellular. NADPH:quinone oxidoreductase (EC 1.6.5.10, 1.6.5.2), encoded by MetaCyc_GH5H_276_MONOMER or MetaCyc_GH5H_319_MONOMER or MetaCyc_GH5H_623_MONOMER or MetaCyc_GH5H_1834_MONOMER or MetaCyc_GH5H_3137_MONOMER or MetaCyc_GH5H_3209_MONOMER or MetaCyc_GH5H_3313_MONOMER or MetaCyc_GH5H_5186_MONOMER or MetaCyc_GH5H_6056_MONOMER.
- a quinone + (S)-malate <=> a quinol + oxaloacetate in the intracellular. MNXR37177_i (EC 1.1.5.4), encoded by MetaCyc_GH5H_6286_MONOMER.
- citrate <=> acetate + oxaloacetate in the intracellular. citrate oxaloacetate-lyase (forming acetate from the pro-S carboxymethyl group of citrate) (EC 4.1.3.6), encoded by Pjdr2_4473.
- H(+) + thioredoxin + trioxidosulfanidosulfate(1-) + O-acetyl-L-serine zwitterion <=> thioredoxin disulfide + acetate + L-cysteine zwitterion + HSO(3)(-) in the intracellular. O3-acetyl-L-serine:thiosulfate 2-amino-2-carboxyethyltransferase (reducing, L-cysteine-forming) (EC 2.5.1.47, 2.5.1.49, 4.2.99.8), encoded by Pjdr2_0074 or Pjdr2_1393 or Pjdr2_4801 or Pjdr2_5105 or Pjdr2_5192 or Pjdr2_2192.
- 2 H(+) + acetate + L-selenocysteine zwitterion <=> H(+) + O-acetyl-L-serine zwitterion + hydrogen selenide in the intracellular. O3-Acetyl-L-serine acetate-lyase (adding hydrogen sulfide) (EC 2.5.1.47), encoded by MetaCyc_GH5H_78_MONOMER or MetaCyc_GH5H_1473_MONOMER or MetaCyc_GH5H_4899_MONOMER.
- H(+) + NADPH + glutathioselenol(1-) <=> NADP(+) + glutathione + hydrogen selenide in the intracellular. MNXR62703_i, no gene assigned.
- hypoglycin A + glutathione <=> hypoglycin B + L-cysteinylglycine in the intracellular. MNXR23659_i (EC 2.3.2.2), encoded by MetaCyc_GH5H_6026_MONOMER.
- glutathione + intracellular S0 <=> S-sulfanylglutathionate(1-) in the intracellular. MNXR23095_i, no gene assigned.
- 2 H(+) + 2 S-sulfanylglutathionate(1-) <=> bisorganyltrisulfane + hydrogen sulfide in the intracellular. MNXR37333_i, no gene assigned.
- a DsrC protein with an intramolecular disulfide bond + hydrogen sulfide <=> [DsrC] persulfide in the intracellular. MNXR37478_i, no gene assigned.
- a DsrEFH complex + [DsrC] persulfide <=> [DsrEFH complex] persulfide + a DsrC sulfur carrier protein in the intracellular. MNXR21810_i, no gene assigned.
- a DsrEFH complex + a perthiol <=> [DsrEFH complex] persulfide + holo-[acyl-carrier protein] in the intracellular. MNXR37480_i, no gene assigned.
- a 3-oxo-cis-Δ7-tetradecenoyl-[acp] + CO(2) + holo-[acyl-carrier protein] <=> a cis-Δ5-dodecenoyl-[acp] + a malonyl-[acp] in the intracellular. MNXR37315_i (EC 2.3.1.41), encoded by MetaCyc_GH5H_2674_MONOMER or MetaCyc_GH5H_3578_MONOMER or MetaCyc_GH5H_5058_MONOMER or MetaCyc_GH5H_3582_MONOMER.
- H(+) + a trans-Δ3-cis-Δ5-dodecenoyl-[acp] + NADPH <=> a cis-Δ5-dodecenoyl-[acp] + NADP(+) in the intracellular. MNXR24132_i (EC 1.3.1.10), no gene assigned.
- 1-pyrroline-3-hydroxy-5-carboxylate + NADP(+) + 2 H2O <=> NADPH + H(+) + 4-hydroxy-L-glutamate: C5H8NO5 in the intracellular. RXN-14050, encoded by MetaCyc_GH5H_5441_MONOMER.
- H(+) + plastoquinone-9 + NADPH <=> plastoquinol-9 + NADP(+) in the intracellular. MNXR62581_i (EC 1.6.5.2), no gene assigned.
- a (1'-hydroxy-3',5'-dioxo-2'-(3''-oxobutanoyl)cyclohexyl)-3,5-dioxohexanethioate-[PKS-acp] + NADPH <=> a (1',5'-dihydroxy-3'-oxo-2'-(3''-oxobutanoyl)cyclohexyl)-3,5-dioxohexanethioate-[PKS-acp] + NADP(+) in the intracellular. MNXR24381_i (EC 1.3.1.-), encoded by MetaCyc_GH5H_293_MONOMER or MetaCyc_GH5H_375_MONOMER or MetaCyc_GH5H_487_MONOMER or MetaCyc_GH5H_508_MONOMER or MetaCyc_GH5H_682_MONOMER or MetaCyc_GH5H_693_MONOMER or MetaCyc_GH5H_1216_MONOMER or MetaCyc_GH5H_1225_MONOMER or MetaCyc_GH5H_1559_MONOMER or MetaCyc_GH5H_1709_MONOMER or MetaCyc_GH5H_1846_MONOMER or MetaCyc_GH5H_2639_MONOMER or MetaCyc_GH5H_2866_MONOMER or MetaCyc_GH5H_2953_MONOMER or MetaCyc_GH5H_3119_MONOMER or MetaCyc_GH5H_3662_MONOMER or MetaCyc_GH5H_3780_MONOMER or MetaCyc_GH5H_4321_MONOMER or MetaCyc_GH5H_4617_MONOMER or MetaCyc_GH5H_5410_MONOMER or MetaCyc_GH5H_6008_MONOMER or MetaCyc_GH5H_6020_MONOMER or MetaCyc_GH5H_6054_MONOMER.
- H(+) + a cis,cis-delta17,29-3-oxo-C48:2-[acp] + NADPH <=> a cis,cis-delta17,29-3-hydroxyC48:2-[acp] + NADP(+) in the intracellular. MNXR64079_i (EC 1.1.1.100), encoded by MetaCyc_GH5H_3580_MONOMER.
- H(+) + cobalt-precorrin-6A + NADPH <=> cobalt-precorrin-6B + NADP(+) in the intracellular. MNXR1262_i, no gene assigned.
- H(+) + S-adenosyl-L-homocysteine + cobalt-precorrin-7 <=> S-adenosyl-L-methionine + cobalt-precorrin-6B in the intracellular. MNXR17541_i (EC 2.1.1.-), no gene assigned.
- precorrin-7: C44H52N4O14 + S-adenosyl-L-methionine <=> precorrin-8X(7-) + S-adenosyl-L-homocysteine + 2 H(+) in the intracellular. RXN-13826, no gene assigned.
- H(+) + S-adenosyl-L-homocysteine + H2O <=> NH4(+) + S-inosyl-L-homocysteine zwitterion in the intracellular. S-Adenosyl-L-homocysteine aminohydrolase (EC 3.5.4.28), encoded by MetaCyc_GH5H_3416_MONOMER.
- H(+) + 2-iminoacetate + H2O <=> NH4(+) + glyoxylate in the intracellular. MNXR62931_i (EC 1.4.3.19), no gene assigned.
- H2O + sarcosine + dioxygen <=> hydrogen peroxide + methylammonium + glyoxylate in the intracellular. sarcosine:oxygen oxidoreductase (deaminating) (EC 1.4.3.19), encoded by MetaCyc_GH5H_5502_MONOMER.
- H2O + N-ethylglycine zwitterion + dioxygen <=> hydrogen peroxide + glyoxylate + ethylamine in the intracellular. N-ethylglycine:oxygen oxidoreductase (deaminating) (EC 1.4.3.19), encoded by MetaCyc_GH5H_5502_MONOMER.
- H2O + ammoniodiacetate + flavin mononucleotide + glyoxylate <=> FMNH2 + dioxygen + nitrilotriacetate in the intracellular. nitrilotriacetate,FMNH2:oxygen oxidoreductase (glyoxylate-forming) (EC 1.14.14.10), encoded by MetaCyc_GH5H_5326_MONOMER or MetaCyc_GH5H_5328_MONOMER.
- H(+) + NADH(2-) + FMNH2 + dioxygen <=> 5,6-dimethylbenzimidazole + D-erythrose 4-phosphate(2-) + unknown + NAD(+) in the intracellular. MNXR23444_i (EC 1.14.99.40), no gene assigned.
- selenophosphate + tRNA containing 5-methylaminomethyl-2-thiouridylate <=> tRNA containing 5-methylaminomethyl-2-selenouridine + unknown in the intracellular. MNXR24134_i, encoded by MetaCyc_GH5H_4244_MONOMER.
- H(+) + NADH(2-) + 3-[(3aS,4S,5R,7aS)-5-hydroxy-7a-methyl-1-oxo-octahydro-1H-inden-4-yl]-3-oxopropanoyl-CoA <=> NAD(+) + 3-[(3aS,4S,5R,7aS)-5-hydroxy-7a-methyl-1-oxo-octahydro-1H-inden-4-yl]-3-hydroxypropanoyl-CoA in the intracellular. MNXR22345_i (EC 1.1.1.35), encoded by MetaCyc_GH5H_530_MONOMER.
- H2O + (2E)-3-[(3aS,4S,5R,7aS)-5-hydroxy-7a-methyl-1-oxo-octahydro-1H-inden-4-yl]prop-2-enoyl-CoA <=> 3-[(3aS,4S,5R,7aS)-5-hydroxy-7a-methyl-1-oxo-octahydro-1H-inden-4-yl]-3-hydroxypropanoyl-CoA in the intracellular. MNXR22344_i (EC 4.2.1.-), no gene assigned.
- H2O + fatty aldehyde + NAD(+) <=> 2 H(+) + NADH(2-) + a straight chain 2,3,4-saturated fatty acid in the intracellular. MNXR64148_i (EC 1.2.1.-), no gene assigned.
- H(+) + NADH(2-) + 3,24-dioxocholest-4-en-26-oyl-CoA <=> NAD(+) + 24-hydroxy-3-oxocholest-4-en-26-oyl-CoA in the intracellular. MNXR22320_i (EC 1.1.1.35), encoded by MetaCyc_GH5H_530_MONOMER.
- H(+) + NADH(2-) + 3-oxo-fatty acyl-CoA(4-) <=> a (3S)-3-hydroxyacyl-CoA + NAD(+) in the intracellular. MNXR61444_i (EC 1.1.1.211, 1.1.1.35), encoded by MetaCyc_GH5H_530_MONOMER.
- H2O + a trans-2-enoyl-CoA <=> a (3S)-3-hydroxyacyl-CoA in the intracellular. MNXR20333_i (EC 4.2.1.17, 4.2.1.74), encoded by MetaCyc_GH5H_530_MONOMER.
- a (3R)-3-hydroxyacyl-CoA <=> a (3S)-3-hydroxyacyl-CoA in the intracellular. MNXR20609_i (EC 5.1.2.3), encoded by MetaCyc_GH5H_530_MONOMER.
- NADH(2-) + CO(2) + D-ribulose 5-phosphate(2-) <=> 6-phosphonatooxy-D-gluconate + NAD(+) in the intracellular. MNXR22552_i (EC 1.1.1.-), no gene assigned.
- H(+) + NADH(2-) + keto-D-fructose <=> D-mannitol + NAD(+) in the intracellular. MNXR20535_i (EC 1.1.1.67), encoded by MetaCyc_GH5H_6346_MONOMER.
- H(+) + NADH(2-) + D-mannopyranose <=> D-mannitol + NAD(+) in the intracellular. mannitol:NAD+ 1-oxidoreductase (EC 1.1.1.255), encoded by MetaCyc_GH5H_6346_MONOMER.
- H(+) + NADH(2-) + dipicolinate <=> NAD(+) + (S)-2,3-dihydrodipicolinate in the intracellular. MNXR22664_i, encoded by MetaCyc_GH5H_3486_MONOMER or MetaCyc_GH5H_3487_MONOMER.
- H(+) + NADH(2-) + a [2-oxoglutarate dehydrogenase E2 protein] N6-lipoyl-L-lysine <=> a [2-oxoglutarate dehydrogenase E2 protein] N6-dihydrolipoyl-L-lysine + NAD(+) in the intracellular. MNXR22917_i (EC 1.8.1.4), encoded by MetaCyc_GH5H_1224_MONOMER or MetaCyc_GH5H_2406_MONOMER or MetaCyc_GH5H_2739_MONOMER or MetaCyc_GH5H_4822_MONOMER.
- H(+) + a [2-oxoglutarate dehydrogenase E2 protein] N6-dihydrolipoyl-L-lysine + succinyl-CoA <=> CoA + a [2-oxoglutarate dehydrogenase E2 protein] N6-S-succinyldihydrolipoyl-L-lysine in the intracellular. MNXR63852_i (EC 2.3.1.61), encoded by MetaCyc_GH5H_4822_MONOMER.
- 2 H(+) + a [2-oxoglutarate dehydrogenase E2 protein] N6-lipoyl-L-lysine + 2-oxoglutarate <=> a [2-oxoglutarate dehydrogenase E2 protein] N6-S-succinyldihydrolipoyl-L-lysine + CO(2) in the intracellular. MNXR19607_i (EC 1.2.4.2), encoded by MetaCyc_GH5H_4822_MONOMER.
- H(+) + an octanoyl-[acp] + malonyl-CoA <=> CoA + CO(2) + a 3-oxo-decanoyl-[acp] in the intracellular. MNXR63794_i (EC 2.3.1.41), encoded by MetaCyc_GH5H_2674_MONOMER or MetaCyc_GH5H_3578_MONOMER or MetaCyc_GH5H_5058_MONOMER or MetaCyc_GH5H_3582_MONOMER.
- CO(2) + a 3-oxo-decanoyl-[acp] + holo-[acyl-carrier protein] <=> an octanoyl-[acp] + a malonyl-[acp] in the intracellular. MNXR37882_i (EC 2.3.1.41), no gene assigned.
- holo-[acyl-carrier protein] + a [glycine-cleavage complex H protein] N6-octanoyl-L-lysine <=> an octanoyl-[acp] + glycine cleavage system lipoyl carrier in the intracellular. MNXR62757_i (EC 2.3.1.181), encoded by MetaCyc_GH5H_2410_MONOMER.
- H(+) + NADH(2-) + a trans oct-2-enoyl-[acp] <=> an octanoyl-[acp] + NAD(+) in the intracellular. MNXR23950_i (EC 1.3.1.9), no gene assigned.
- CoA + 2-oxoglutarate + NAD(+) <=> NADH(2-) + CO(2) + succinyl-CoA in the intracellular. MNXR61625_i, encoded by MetaCyc_GH5H_4822_MONOMER.
- H(+) + CoA + succinate(2-) + GTP <=> GDP(2-) + phosphate + succinyl-CoA in the intracellular. MNXR64188_i (EC 6.2.1.4), encoded by MetaCyc_GH5H_3556_MONOMER.
- CO(2) + 2 reduced ferredoxin + succinyl-CoA <=> CoA + 2 oxidized ferredoxin + 2-oxoglutarate in the intracellular. MNXR61480_i (EC 1.2.7.3), encoded by MetaCyc_GH5H_3462_MONOMER.
- 3 H(+) + NH4(+) + 2 reduced ferredoxin + 2-oxoglutarate <=> 2 oxidized ferredoxin + H2O + L-glutamate in the intracellular. L-glutamate:ferredoxin oxidoreductase (deaminating) (EC 1.4.7.1), encoded by MetaCyc_GH5H_2743_MONOMER or MetaCyc_GH5H_3614_MONOMER or MetaCyc_GH5H_5101_MONOMER.
- reduced ferredoxin + an oxidized plastocyanin <=> oxidized ferredoxin + hnu + a reduced plastocyanin in the intracellular. plastocyanin:ferredoxin oxidoreductase (light-dependent) (EC 1.97.1.12), encoded by MetaCyc_GH5H_3463_MONOMER.
- 2 H2O + 2 ATP + 2 L-glutamine zwitterion + cobyrinate <=> 3 H(+) + 2 ADP + 2 L-glutamate + 2 phosphate + cob(II)yrinic acid a,c diamide(4-) in the intracellular. MNXR63614_i (EC 6.3.5.11), encoded by MetaCyc_GH5H_3523_MONOMER or MetaCyc_GH5H_6407_MONOMER.
- 3 H(+) + flavin mononucleotide + 2 cob(I)yrinate a,c-diamide <=> FMNH2 + 2 cob(II)yrinic acid a,c diamide(4-) in the intracellular. MNXR62101_i (EC 1.16.8.1), no gene assigned.
- L-glutamate + N-acetylglutaminylglutamine amide <=> L-glutamine zwitterion + N-acetylglutaminylglutamine in the intracellular. MNXR63001_i, encoded by MetaCyc_GH5H_80_MONOMER or MetaCyc_GH5H_3638_MONOMER.
- H(+) + CoA + H2O + N-acetylglutaminylglutamine <=> acetyl-CoA(4-) + 2 L-glutamine zwitterion in the intracellular. MNXR63000_i, no gene assigned.
- CoA + a [methyl-Co(III) corrinoid Fe-S protein] + carbon monoxide <=> acetyl-CoA(4-) + a [Co(I) corrinoid Fe-S protein] in the intracellular. MNXR61853_i (EC 2.3.1.169), encoded by MetaCyc_GH5H_3885_MONOMER.
- H(+) + CoA + pyruvate + an oxidized flavodoxin <=> CO(2) + acetyl-CoA(4-) + a reduced flavodoxin in the intracellular. MNXR20673_i (EC 1.2.99.-), encoded by MetaCyc_GH5H_3463_MONOMER.
- H2O + dGTP(3-) + an oxidized flavodoxin <=> a reduced flavodoxin + GTP in the intracellular. MNXR24366_i, no gene assigned.
- H2O + dATP + an oxidized flavodoxin <=> ATP + a reduced flavodoxin in the intracellular. MNXR24365_i, no gene assigned.
- H2O + dCTP(3-) + an oxidized flavodoxin <=> a reduced flavodoxin + CTP(3-) in the intracellular. MNXR24363_i, no gene assigned.
- H2O + an oxidized flavodoxin + dUTP(3-) <=> UTP (3-) + a reduced flavodoxin in the intracellular. MNXR24364_i, no gene assigned.
- 7-oxoheptanoyl-[acyl-carrier-protein]: + an oxidized flavodoxin + H2O <=> a pimelyl-[acp] + a reduced flavodoxin + H(+) in the intracellular. RXN-13837, no gene assigned.
- H(+) + a pimelyl-[acp] + L-alanine zwitterion <=> 8-amino-7-oxononanoic acid zwitterion + CO(2) + holo-[acyl-carrier protein] in the intracellular. MNXR37414_i (EC 2.3.1.47), encoded by MetaCyc_GH5H_1544_MONOMER.
- a cis-delta17-C36:1-[acp] + a malonyl-[acp] <=> a cis-delta19-3-oxo-C38:1-[acp] + CO(2) + holo-[acyl-carrier protein] in the intracellular. MNXR64009_i (EC 2.3.1.41), encoded by MetaCyc_GH5H_3582_MONOMER.
- H(+) + a cis-delta19-3-oxo-C38:1-[acp] + NADPH <=> a cis-delta19-3-hydroxyC38:1-[acp] + NADP(+) in the intracellular. MNXR64012_i (EC 1.1.1.100), encoded by MetaCyc_GH5H_3580_MONOMER.
- H(+) + a cis-delta9-3-oxo-C28:1-[acp] + NADPH <=> a cis-delta9-3-hydroxyC28:1-[acp] + NADP(+) in the intracellular. MNXR64035_i (EC 1.1.1.100), encoded by MetaCyc_GH5H_3580_MONOMER.
- H(+) + a cis-delta11-3-oxo-C30:1-[acp] + NADPH <=> a cis-delta11-3-hydroxyC30:1-[acp] + NADP(+) in the intracellular. MNXR64021_i (EC 1.1.1.100), encoded by MetaCyc_GH5H_3580_MONOMER.
- H(+) + NADPH + a 3-oxo-palmitoyl-[acp] <=> an (R)-3-hydroxypalmitoyl-[acp] + NADP(+) in the intracellular. MNXR23882_i (EC 1.1.1.100), encoded by MetaCyc_GH5H_3580_MONOMER.
- H2O + a trans hexadecenoyl-[acp] <=> an (R)-3-hydroxypalmitoyl-[acp] in the intracellular. MNXR20008_i (EC 4.2.1.59), no gene assigned.
- H(+) + a cis-delta21-3-oxo-C40:1-[acp] + NADPH <=> a cis-delta21-3-hydroxyC40:1-[acp] + NADP(+) in the intracellular. MNXR64043_i (EC 1.1.1.100), encoded by MetaCyc_GH5H_3580_MONOMER.
- H(+) + NADPH + an aldose <=> NADP(+) + polyol in the intracellular. Alditol:NADP+ 1-oxidoreductase (EC 1.1.1.21), encoded by MetaCyc_GH5H_361_MONOMER.
- H(+) + a cis,cis-delta13,25-3-oxo-C44:2-[acp] + NADPH <=> a cis,cis-delta13,25-3-hydroxyC44:2-[acp] + NADP(+) in the intracellular. MNXR64031_i (EC 1.1.1.100), encoded by MetaCyc_GH5H_3580_MONOMER.
- H(+) + beta-D-galactose + NADPH <=> galactitol + NADP(+) in the intracellular. MNXR2525_i (EC 1.1.1.21), encoded by MetaCyc_GH5H_361_MONOMER.
- H(+) + a 3-oxo-cis-vaccenoyl-[acp] + NADPH <=> a (R)-3-hydroxy-cis-vaccenoyl-[acp] + NADP(+) in the intracellular. MNXR23892_i (EC 1.1.1.100), encoded by MetaCyc_GH5H_3580_MONOMER.
- a (R)-3-hydroxy-cis-vaccenoyl-[acp] <=> a cis-vaccen-2-enoyl-[acp] + H2O in the intracellular. MNXR23893_i (EC 4.2.1.59), no gene assigned.
- H(+) + a cis-vaccen-2-enoyl-[acp] + NADPH <=> a cis-vaccenoyl-[acp] + NADP(+) in the intracellular. MNXR23894_i, no gene assigned.
- H(+) + cis-vaccenate + holo-[acyl-carrier protein] <=> a cis-vaccenoyl-[acp] + H2O in the intracellular. MNXR37890_i (EC 3.1.2.14), no gene assigned.
- H(+) + NADPH + selenodiglutathione(2-) <=> H(+) + NADP(+) + glutathione + glutathioselenol(1-) in the intracellular. MNXR62701_i, no gene assigned.
- 3 H(+) + selenous acid + AMP + glutathione disulfide(2-) <=> 2 H(+) + adenosine 5'-phosphoselenate + 2 glutathione in the intracellular. MNXR62674_i (EC 1.8.4.9), no gene assigned.
- H(+) + NADPH + acetoacetyl-CoA <=> (S)-3-hydroxybutanoyl-CoA(4-) + NADP(+) in the intracellular. MNXR61626_i (EC 1.1.1.157), encoded by MetaCyc_GH5H_2541_MONOMER or MetaCyc_GH5H_2857_MONOMER.
- H(+) + NADH(2-) + acetoacetyl-CoA <=> (S)-3-hydroxybutanoyl-CoA(4-) + NAD(+) in the intracellular. MNXR62429_i (EC 1.1.1.35), encoded by MetaCyc_GH5H_530_MONOMER.
- H(+) + NADH(2-) + keto-D-fructuronate <=> D-mannonate + NAD(+) in the intracellular. MNXR37188_i (EC 1.1.1.57), encoded by MetaCyc_GH5H_374_MONOMER.
- 2 H(+) + NADH(2-) + urate <=> 9H-xanthine + H2O + NAD(+) in the intracellular. MNXR26379_i (EC 1.17.1.4), encoded by MetaCyc_GH5H_3408_MONOMER or MetaCyc_GH5H_3415_MONOMER.
- H2O + NAD(+) + a primary alcohol <=> H(+) + NADH(2-) + alkyl hydroperoxide in the intracellular. MNXR62107_i (EC 1.8.1.-), encoded by MetaCyc_GH5H_3020_MONOMER or MetaCyc_GH5H_3240_MONOMER.
- [protein]-disulfide + H2O + a primary alcohol <=> alkyl hydroperoxide + 2 peptidyl-cysteine in the intracellular. MNXR61450_i (EC 1.11.1.15), encoded by MetaCyc_GH5H_871_MONOMER or MetaCyc_GH5H_6005_MONOMER or MetaCyc_GH5H_6022_MONOMER or MetaCyc_GH5H_6088_MONOMER.
- thioredoxin + alkyl hydroperoxide <=> thioredoxin disulfide + H2O + a primary alcohol in the intracellular. MNXR63926_i (EC 1.11.1.15), encoded by MetaCyc_GH5H_871_MONOMER or MetaCyc_GH5H_6005_MONOMER or MetaCyc_GH5H_6022_MONOMER or MetaCyc_GH5H_6088_MONOMER.
- halide + a primary alcohol <=> 1-haloalkanes + H2O in the intracellular. MNXR37148_i (EC 3.8.1.5), encoded by MetaCyc_GH5H_1837_MONOMER.
- a primary alcohol + phosphate <=> phosphate monoester (0) + H2O in the intracellular. phosphate-monoester phosphohydrolase (EC 3.1.3.1, 3.1.3.2), encoded by MetaCyc_GH5H_467_MONOMER or MetaCyc_GH5H_1118_MONOMER.
- acceptor beta-D-glucuronoside + H2O <=> a primary alcohol + D-glucuronate in the intracellular. MNXR61891_i (EC 3.2.1.31), encoded by MetaCyc_GH5H_3085_MONOMER.
- H2O + glycerol 1-phosphodiester <=> H(+) + sn-glycerol 3-phosphate(2-) + a primary alcohol in the intracellular. Glycerophosphodiester glycerophosphohydrolase (EC 3.1.4.46), encoded by MetaCyc_GH5H_1950_MONOMER or MetaCyc_GH5H_2193_MONOMER or MetaCyc_GH5H_2826_MONOMER or MetaCyc_GH5H_2996_MONOMER or MetaCyc_GH5H_3228_MONOMER or MetaCyc_GH5H_5210_MONOMER or MetaCyc_GH5H_5428_MONOMER.
- H2O + alpha-L-fucoside <=> L-fucose + a primary alcohol in the intracellular. alpha-L-fucoside fucohydrolase (EC 3.2.1.51), encoded by MetaCyc_GH5H_5042_MONOMER or MetaCyc_GH5H_1372_MONOMER or MetaCyc_GH5H_1566_MONOMER or MetaCyc_GH5H_1567_MONOMER or MetaCyc_GH5H_2021_MONOMER or MetaCyc_GH5H_3659_MONOMER or MetaCyc_GH5H_4370_MONOMER or MetaCyc_GH5H_4388_MONOMER or MetaCyc_GH5H_5179_MONOMER or MetaCyc_GH5H_5338_MONOMER or MetaCyc_GH5H_6277_MONOMER.
- H2O + alpha-D-glucosiduronic acid <=> H(+) + a primary alcohol + D-glucuronate in the intracellular. MNXR61688_i (EC 3.2.1.139), encoded by MetaCyc_GH5H_1403_MONOMER.
- keto-D-fructuronate <=> D-glucuronate in the intracellular. MNXR61965_i (EC 5.3.1.12), encoded by MetaCyc_GH5H_3013_MONOMER.
- sn-glycerol 1-phosphate(2-) + a diacylglycerol prolipoprotein <=> a prolipoprotein + sn-glycerol 3-phosphate(2-) in the intracellular. MNXR63856_i, encoded by MetaCyc_GH5H_177_MONOMER or MetaCyc_GH5H_642_MONOMER.
- thioredoxin <=> thioredoxin disulfide + 2 e(-) in the intracellular. MNXR64198_i, no gene assigned.
- thioredoxin + ribonucleoside diphosphate <=> thioredoxin disulfide + H2O + 2'-deoxyribonucleoside diphosphate in the intracellular. 2'-Deoxyribonucleoside diphosphate:oxidized-thioredoxin 2'-oxidoreductase (EC 1.17.4.1), encoded by MetaCyc_GH5H_4085_MONOMER or MetaCyc_GH5H_4107_MONOMER or MetaCyc_GH5H_4108_MONOMER.
- thioredoxin + a protein-L-methionine-(S)-S-oxide <=> thioredoxin disulfide + H2O + L-methionine zwitterion in the intracellular. MNXR63596_i (EC 1.8.4.11), encoded by MetaCyc_GH5H_259_MONOMER or MetaCyc_GH5H_895_MONOMER or MetaCyc_GH5H_3242_MONOMER or MetaCyc_GH5H_3340_MONOMER or MetaCyc_GH5H_5299_MONOMER or MetaCyc_GH5H_5586_MONOMER.
- H(+) + acetate + L-methionine zwitterion <=> methanethiol + O-acetyl-L-homoserine zwitterion in the intracellular. O-acetyl-L-homoserine:methanethiol 3-amino-3-carboxypropyltransferase (EC 2.5.1.49, 4.2.99.10), encoded by MetaCyc_GH5H_2713_MONOMER or MetaCyc_GH5H_2277_MONOMER.
- 2 CO(2) + methanethiol + ethene <=> 4-methylthio-2-oxobutanoate + hydroxyl in the intracellular. MNXR62620_i, no gene assigned.
- H(+) + Fe(2+) + hydrogen peroxide <=> Fe(3+) + H2O + hydroxyl in the intracellular. MNXR62621_i, no gene assigned.
- H(+) + 8-oxo-dGTP <=> dGTP(3-) + hydroxyl in the intracellular. MNXR62372_i, no gene assigned.
- H(+) + 8-oxo-GTP <=> GTP + hydroxyl in the intracellular. MNXR62371_i, no gene assigned.
- 2 Fe(2+) + 2 dioxygen <=> 2 Fe(3+) + 2 superoxide in the intracellular. MNXR22215_i, no gene assigned.
- 2 H(+) + 2 superoxide <=> hydrogen peroxide + dioxygen in the intracellular. superoxide:superoxide oxidoreductase (EC 1.15.1.1), encoded by MetaCyc_GH5H_842_MONOMER.
- H(+) + 2-iminoacetate + hydrogen peroxide <=> glycine + dioxygen in the intracellular. MNXR22261_i (EC 1.4.3.19), encoded by MetaCyc_GH5H_5502_MONOMER.
- glycine + a [glycine-cleavage complex H protein] N6-lipoyl-L-lysine <=> a [glycine-cleavage complex H protein] N6-aminomethyldihydrolipoyl-L-lysine + CO(2) in the intracellular. MNXR20389_i (EC 1.4.4.2), no gene assigned.
- a cis-delta11-3-oxo-C30:1-[acp] + CO(2) + holo-[acyl-carrier protein] <=> a cis-delta9-C28:1-[acp] + a malonyl-[acp] in the intracellular. MNXR64020_i (EC 2.3.1.41), encoded by MetaCyc_GH5H_3582_MONOMER.
- a cis-delta5-C24:1-[acp] + a malonyl-[acp] <=> a cis-delta7-3-oxo-C26:1-[acp] + CO(2) + holo-[acyl-carrier protein] in the intracellular. MNXR64045_i (EC 2.3.1.41), encoded by MetaCyc_GH5H_3582_MONOMER.
- H(+) + a cis-delta7-3-oxo-C26:1-[acp] + NADPH <=> a cis-delta7-3-hydroxyC26:1-[acp] + NADP(+) in the intracellular. MNXR64052_i (EC 1.1.1.100), encoded by MetaCyc_GH5H_3580_MONOMER.
- H(+) + a 3-oxo-cis-Δ7-tetradecenoyl-[acp] + NADPH <=> a 3R-hydroxy cis Δ7-tetradecenoyl-[acp] + NADP(+) in the intracellular. MNXR20965_i (EC 1.1.1.100), encoded by MetaCyc_GH5H_3580_MONOMER.
- a 3R-hydroxy cis Δ7-tetradecenoyl-[acp] <=> a trans-Δ3-cis-Δ7-tetradecenoyl-[acp] + H2O in the intracellular. MNXR20966_i (EC 4.2.1.59), no gene assigned.
- H(+) + a trans-Δ3-cis-Δ7-tetradecenoyl-[acp] + NADPH <=> a cis-Δ7-tetradecenoyl-[acp] + NADP(+) in the intracellular. MNXR20967_i (EC 1.3.1.10), no gene assigned.
- a 3-oxo-cis-Δ9-hexadecenoyl-[acp] + CO(2) + holo-[acyl-carrier protein] <=> a cis-Δ7-tetradecenoyl-[acp] + a malonyl-[acp] in the intracellular. MNXR37316_i (EC 2.3.1.41), encoded by MetaCyc_GH5H_2674_MONOMER or MetaCyc_GH5H_3578_MONOMER or MetaCyc_GH5H_5058_MONOMER.
- CO(2) + a 3-oxo-palmitoyl-[acp] + holo-[acyl-carrier protein] <=> a myristoyl-[acp] + a malonyl-[acp] in the intracellular. MNXR37885_i (EC 2.3.1.41), encoded by MetaCyc_GH5H_3582_MONOMER.
- H(+) + a myristoyl-[acp] + malonyl-CoA <=> CoA + CO(2) + a 3-oxo-palmitoyl-[acp] in the intracellular. MNXR63797_i (EC 2.3.1.41), encoded by MetaCyc_GH5H_2674_MONOMER or MetaCyc_GH5H_3578_MONOMER or MetaCyc_GH5H_5058_MONOMER or MetaCyc_GH5H_3582_MONOMER.
- 2 H(+) + 2-Methyl-4-amino-5-hydroxymethylpyrimidine diphosphate + 2-(2-carboxy-4-methylthiazol-5-yl)ethyl phosphate <=> diphosphate(3-) + CO(2) + thiamine(1+) monophosphate(2-) in the intracellular. MNXR62640_i (EC 2.5.1.3), encoded by MetaCyc_GH5H_5505_MONOMER.
- a cis-delta11-C30:1-[acp] + a malonyl-[acp] <=> a cis-delta13-3-oxo-C32:1-[acp] + CO(2) + holo-[acyl-carrier protein] in the intracellular. MNXR64034_i (EC 2.3.1.41), encoded by MetaCyc_GH5H_3582_MONOMER.
- H(+) + a cis-delta13-3-oxo-C32:1-[acp] + NADPH <=> a cis-delta13-3-hydroxyC32:1-[acp] + NADP(+) in the intracellular. MNXR64039_i (EC 1.1.1.100), encoded by MetaCyc_GH5H_3580_MONOMER.
- H(+) + a cis,cis-delta11,29-3-oxo-C48:2-[acp] + NADPH <=> a cis,cis-delta11,29-3-hydroxy C48:2-[acp] + NADP(+) in the intracellular. MNXR64085_i (EC 1.1.1.100), encoded by MetaCyc_GH5H_3580_MONOMER.
- H(+) + a cis,cis-delta21,39-3-oxo-C58:2-[acp] + NADPH <=> a cis,cis-delta21,39-3-hydroxyC58:2-[acp] + NADP(+) in the intracellular. MNXR64074_i (EC 1.1.1.100), encoded by MetaCyc_GH5H_3580_MONOMER.
- H(+) + a cis,cis-delta7,19-3-oxo-C38:2-[acp] + NADPH <=> a cis,cis-delta7,19-3-hydroxyC38:2-[acp] + NADP(+) in the intracellular. MNXR64040_i (EC 1.1.1.100), encoded by MetaCyc_GH5H_3580_MONOMER.
- H(+) + a 3-oxo-pimelyl-[acp] methyl ester + NADPH <=> a 3R-hydroxypimelyl-[acp] methyl ester + NADP(+) in the intracellular. MNXR21510_i (EC 1.1.1.100), encoded by MetaCyc_GH5H_3580_MONOMER.
- a 3R-hydroxypimelyl-[acp] methyl ester <=> an enoylpimelyl-[acp] methyl ester + H2O in the intracellular. MNXR21511_i (EC 4.2.1.59), no gene assigned.
- H(+) + a cis,cis-delta19,31-3-oxo-C50:2-[acp] + NADPH <=> a cis,cis-delta19,31-3-hydroxyC50:2-[acp] + NADP(+) in the intracellular. MNXR64091_i (EC 1.1.1.100), encoded by MetaCyc_GH5H_3580_MONOMER.
- NADPH + a 3-oxo-behenoyl-[acp] <=> NADP(+) + a (R)-3-hydroxybehenoyl-[acp] in the intracellular. MNXR24442_i (EC 1.1.1.100), encoded by MetaCyc_GH5H_3580_MONOMER.
- H2O + a trans-docos-2-enoyl-[acp] <=> a (R)-3-hydroxybehenoyl-[acp] in the intracellular. MNXR24505_i (EC 4.2.1.-), no gene assigned.
- H(+) + a cis,cis-delta5,23-3-oxo-C42:2-[acp] + NADPH <=> a cis,cis-delta5,23-3-hydroxyC42:2-[acp] + NADP(+) in the intracellular. MNXR64024_i (EC 1.1.1.100), encoded by MetaCyc_GH5H_3580_MONOMER.
- H(+) + a cis,cis-delta15,33-3-oxo-C52:2-[acp] + NADPH <=> a cis,cis-delta15,33-3-hydroxy C52:2-[acp] + NADP(+) in the intracellular. MNXR64017_i (EC 1.1.1.100), encoded by MetaCyc_GH5H_3580_MONOMER.
- H(+) + a cis-delta5-3-oxo-C24:1-[acp] + NADPH <=> a cis-delta5-3-hydroxyC24:1-[acp] + NADP(+) in the intracellular. MNXR64080_i (EC 1.1.1.100), encoded by MetaCyc_GH5H_3580_MONOMER.
- H(+) + a cis,cis-delta7,25-3-oxo-C44:2-[acp] + NADPH <=> a cis,cis-delta7,25-3-hydroxyC44:2-[acp] + NADP(+) in the intracellular. MNXR64056_i (EC 1.1.1.100), encoded by MetaCyc_GH5H_3580_MONOMER.
- H(+) + NADPH + a 3-oxo-docosapentaenoyl [acp] <=> NADP(+) + 3R-hydroxy-docosapentaenoyl [acp] in the intracellular. MNXR62742_i (EC 1.1.1.100), encoded by MetaCyc_GH5H_3580_MONOMER.
- H(+) + a 3-oxo-cis-Δ9-hexadecenoyl-[acp] + NADPH <=> a 3R-hydroxy cis Δ9-hexadecenoyl-[acp] + NADP(+) in the intracellular. MNXR20969_i (EC 1.1.1.100), encoded by MetaCyc_GH5H_3580_MONOMER.
- a 3R-hydroxy cis Δ9-hexadecenoyl-[acp] <=> a trans-Δ3-cis-Δ9-hexadecenoyl-[acp] + H2O in the intracellular. MNXR20970_i (EC 4.2.1.59), no gene assigned.
- H(+) + a trans-Δ3-cis-Δ9-hexadecenoyl-[acp] + NADPH <=> NADP(+) + a palmitoleoyl-[acp] in the intracellular. MNXR20971_i (EC 1.3.1.10), no gene assigned.
- H2O + a palmitoleoyl-[acp] <=> H(+) + holo-[acyl-carrier protein] + palmitoleate in the intracellular. MNXR37888_i (EC 3.1.2.14), no gene assigned.
- a cis-delta13-C32:1-[acp] + a malonyl-[acp] <=> a cis-delta15-3-oxo-C34:1-[acp] + CO(2) + holo-[acyl-carrier protein] in the intracellular. MNXR64047_i (EC 2.3.1.41), encoded by MetaCyc_GH5H_3582_MONOMER.
- H(+) + a cis-delta15-3-oxo-C34:1-[acp] + NADPH <=> a cis-delta15-3-hydroxyC34:1-[acp] + NADP(+) in the intracellular. MNXR64051_i (EC 1.1.1.100), encoded by MetaCyc_GH5H_3580_MONOMER.
- H(+) + NADPH + a 3-oxo-hexanoyl-[acp] <=> an (R)-3-hydroxyhexanoyl-[acp] + NADP(+) in the intracellular. MNXR23864_i (EC 1.1.1.100), encoded by MetaCyc_GH5H_3580_MONOMER.
- H2O + a trans hex-2-enoyl-[acp] <=> an (R)-3-hydroxyhexanoyl-[acp] in the intracellular. MNXR23865_i (EC 4.2.1.59), no gene assigned.
- H(+) + NADPH + 3-oxo-eicosatrienoyl-CoA <=> NADP(+) + 3-hydroxy-eicosatrienoyl-CoA in the intracellular. MNXR62733_i (EC 1.1.1.100), encoded by MetaCyc_GH5H_3580_MONOMER.
- H(+) + NADPH + an acetoacetyl-[acp] <=> NADP(+) + a (R)-3-hydroxybutanoyl-[acp] in the intracellular. MNXR23861_i (EC 1.1.1.100), encoded by MetaCyc_GH5H_3580_MONOMER.
- H2O + a crotonyl-[acp] <=> a (R)-3-hydroxybutanoyl-[acp] in the intracellular. MNXR20006_i (EC 4.2.1.59), no gene assigned.
- H(+) + a cis,cis-delta11,23-3-oxo-C42:2-[acp] + NADPH <=> a cis,cis-delta11,23-3-hydroxyC42:2-[acp] + NADP(+) in the intracellular. MNXR64075_i (EC 1.1.1.100), encoded by MetaCyc_GH5H_3580_MONOMER.
- H(+) + NADPH + a 3-oxo-dodecanoyl-[acp] <=> a (R)-3-hydroxydodecanoyl-[acp] + NADP(+) in the intracellular. MNXR23874_i (EC 1.1.1.100), encoded by MetaCyc_GH5H_3580_MONOMER.
- H2O + a trans dodec-2-enoyl-[acp] <=> a (R)-3-hydroxydodecanoyl-[acp] in the intracellular. MNXR23875_i (EC 4.2.1.59), no gene assigned.